Nucleotide Salvage Pathway in Yarrowia lipolytica CLIB122
Subsystem of Model Exported from COBRA Toolbox (hongzhonglu/Unified_Yeast_GEMs_Database), a genome-scale metabolic model of Yarrowia lipolytica CLIB122. It holds 74 reactions and 22 genes.

1. adenylate kinase, EC 2.7.4.3
   ATP + AMP -> 2 ADP  (cytoplasm)
   Genes: COBRAProtein51

2. adenylate kinase mitochondrial, EC 2.7.4.3
   ATP + AMP <-> 2 ADP  (mitochondrion)
   Genes: COBRAProtein52

3. adentylate kinase GTP, EC 2.7.4.10, 2.7.4.4
   AMP + GTP -> ADP + GDP  (cytoplasm)
   Genes: COBRAProtein51

4. adentylate kinase GTP, EC 2.7.4.10, 2.7.4.4
   AMP + GTP <-> ADP + GDP  (mitochondrion)
   Genes: COBRAProtein51

5. adentylate kinase ITP mitochondrial
   AMP + ITP <-> ADP + IDP  (mitochondrion)
   Genes: COBRAProtein52

6. AMP nucleosidase, EC 3.2.2.4
   H2O + AMP -> Adenine + alpha D Ribose 5 phosphate  (cytoplasm)
   Genes: COBRAProtein102

7. adenine phosphoribosyltransferase, EC 2.4.2.7, 2.4.2.8
   Adenine + 5 Phospho alpha D ribose 1 diphosphate -> AMP + Diphosphate  (cytoplasm)
   Genes: COBRAProtein57

8. purine nucleoside phosphorylase Adenosine, EC 2.4.2.1
   Phosphate + Adenosine <-> Adenine + alpha D Ribose 1 phosphate  (cytoplasm)
   Genes: COBRAProtein239

9. purine nucleoside phosphorylase Deoxyadenosine, EC 2.4.2.1
   Phosphate + Deoxyadenosine <-> Adenine + 2 Deoxy D ribose 1 phosphate  (cytoplasm)
   Genes: COBRAProtein239

10. purine nucleoside phosphorylase Deoxyguanosine, EC 2.4.2.1, 2.4.2.4
   Phosphate + Deoxyguanosine <-> 2 Deoxy D ribose 1 phosphate + Guanine  (cytoplasm)
   Genes: COBRAProtein239

11. purine nucleoside phosphorylase Deoxyinosine, EC 2.4.2.1, 2.4.2.4
   Phosphate + Deoxyinosine <-> 2 Deoxy D ribose 1 phosphate + Hypoxanthine  (cytoplasm)
   Genes: COBRAProtein239

12. hypoxanthine phosphoribosyltransferase Hypoxanthine, EC 2.4.2.8
   5 Phospho alpha D ribose 1 diphosphate + Hypoxanthine -> Diphosphate + IMP  (cytoplasm)
   Genes: COBRAProtein366

13. 5 nucleotidase IMP, EC 3.1.3.5, 3.1.3.99
   H2O + IMP -> Phosphate + Inosine  (cytoplasm)
   Genes: COBRAProtein467 and COBRAProtein466

14. insosine kinase, EC 2.7.1.73
   ATP + Inosine -> H + ADP + IMP  (cytoplasm)

15. purine nucleoside phosphorylase Inosine, EC 2.4.2.1, 2.4.2.15
   Phosphate + Inosine <-> Hypoxanthine + alpha D Ribose 1 phosphate  (cytoplasm)
   Genes: COBRAProtein239

16. purine nucleoside phosphorylase Guanosine, EC 2.4.2.1, 2.4.2.15
   Phosphate + Guanosine <-> Guanine + alpha D Ribose 1 phosphate  (cytoplasm)
   Genes: COBRAProtein56 and COBRAProtein539 and COBRAProtein239

17. guanine phosphoribosyltransferase, EC 2.4.2.22, 2.4.2.7, 2.4.2.8
   5 Phospho alpha D ribose 1 diphosphate + Guanine -> Diphosphate + GMP  (cytoplasm)
   Genes: COBRAProtein366

18. 5 nucleotidase GMP, EC 3.1.3.5
   H2O + GMP -> Phosphate + Guanosine  (cytoplasm)
   Genes: COBRAProtein467 and COBRAProtein466

19. gnnuc, EC 3.2.2.1, 3.2.2.8
   H2O + Guanosine -> D_Ribose + Guanine  (cytoplasm)
   Genes: COBRAProtein56

20. guanosine kinase, EC 2.7.1.73
   ATP + Guanosine -> H + ADP + GMP  (cytoplasm)

21. purine nucleoside phosphorylase Xanthosine, EC 2.4.2.-, 2.4.2.1
   Phosphate + Xanthosine <-> alpha D Ribose 1 phosphate + Xanthine  (cytoplasm)
   Genes: COBRAProtein239

22. pyrimidine nucleoside phosphorylase uracil, EC 2.4.2.2, 2.4.2.3
   Phosphate + Uridine <-> Uracil + alpha D Ribose 1 phosphate  (cytoplasm)

23. xanthine phosphoribosyltransferase, EC 2.4.2.22, 2.4.2.8
   5 Phospho alpha D ribose 1 diphosphate + Xanthine -> Diphosphate + Xanthosine 5 phosphate  (cytoplasm)
   Genes: COBRAProtein366

24. 5 nucleotidase XMP, EC 3.1.3.5
   H2O + Xanthosine 5 phosphate -> Phosphate + Xanthosine  (cytoplasm)
   Genes: COBRAProtein467 and COBRAProtein466

25. ATP maintenance requirement, EC 3.6.1.15, 3.6.1.3, 3.6.1.5
   H2O + ATP -> H + Phosphate + ADP  (cytoplasm)

26. CMP nucleosidase, EC 3.2.2.10
   H2O + CMP -> alpha D Ribose 5 phosphate + Cytosine  (cytoplasm)

27. cytidylate kinase CMP, EC 2.7.4.14, 2.7.4.25
   ATP + CMP <-> ADP + CDP  (cytoplasm)

28. nucleoside diphosphate kinase ATPCDP, EC 2.7.4.6
   ATP + CDP -> ADP + CTP  (cytoplasm)
   Genes: COBRAProtein461

29. ribonucleoside triphosphate reductase CTP, EC 1.17.4.2
   Reduced_thioredoxin + CTP -> H2O + Oxidized_thioredoxin + dCTP  (cytoplasm)

30. dCTP deaminase, EC 3.5.4.13
   H2O + H + dCTP -> Ammonium + dUTP  (cytoplasm)
   Genes: COBRAProtein201

31. ribonucleoside diphosphate reductase CDP, EC 1.17.4.1
   Reduced_thioredoxin + CDP -> H2O + Oxidized_thioredoxin + dCDP  (cytoplasm)
   Genes: (COBRAProtein297 and COBRAProtein298) or COBRAProtein299

32. cytidylate kinase dCMP, EC 2.7.4.13, 2.7.4.14, 2.7.4.25
   ATP + dCMP <-> ADP + dCDP  (cytoplasm)

33. nucleoside diphosphate kinase ATPdCDP, EC 2.7.4.6
   ATP + dCDP -> ADP + dCTP  (cytoplasm)
   Genes: COBRAProtein461

34. deoxyadenylate kinase, EC 2.7.4.11, 2.7.4.13, 2.7.4.3
   ATP + dAMP <-> ADP + dADP  (cytoplasm)

35. nucleoside diphosphate kinase ATPdADP, EC 2.7.4.6
   ATP + dADP -> ADP + dATP  (cytoplasm)
   Genes: COBRAProtein461

36. dTMP kinase, EC 2.7.4.12, 2.7.4.13, 2.7.4.9
   ATP + dTMP <-> ADP + dTDP  (cytoplasm)
   Genes: COBRAProtein238

37. nucleoside diphosphate kinase ATPdTDP, EC 2.7.4.6
   ATP + dTDP -> ADP + dTTP  (cytoplasm)
   Genes: COBRAProtein461

38. ribonucleoside diphosphate reductase ADP, EC 1.17.4.1
   ADP + Reduced_thioredoxin -> H2O + Oxidized_thioredoxin + dADP  (cytoplasm)
   Genes: (COBRAProtein297 and COBRAProtein298) or COBRAProtein299

39. UMP kinase, EC 2.7.4.14, 2.7.4.22, 2.7.4.4
   ATP + UMP <-> ADP + UDP  (cytoplasm)
   Genes: COBRAProtein302

40. nucleoside diphosphatase GDP, EC 3.6.1.42, 3.6.1.5, 3.6.1.6
   H2O + GDP -> H + Phosphate + GMP  (cytoplasm)
   Genes: COBRAProtein460

41. nucleoside diphosphatase GDP Golgi, EC 3.6.1.42, 3.6.1.5, 3.6.1.6
   H2O + GDP -> Phosphate + H + GMP  (Golgi)
   Genes: COBRAProtein460

42. nucleoside diphosphate kinase ATPGDP, EC 2.7.4.6
   ATP + GDP -> ADP + GTP  (cytoplasm)
   Genes: COBRAProtein461

43. nucleoside diphosphate kinase ATPUDP, EC 2.7.4.6
   ATP + UDP -> ADP + UTP  (cytoplasm)
   Genes: COBRAProtein461

44. ribonucleoside triphosphate reductase UTP, EC 1.17.4.2
   Reduced_thioredoxin + UTP -> H2O + Oxidized_thioredoxin + dUTP  (cytoplasm)

45. 5 nucleotidase dUMP, EC 3.1.3.5, 3.1.3.89
   H2O + dUMP -> Phosphate + Deoxyuridine  (cytoplasm)
   Genes: COBRAProtein467 and COBRAProtein466

46. 5 nucleotidase UMP, EC 3.1.3.5
   H2O + UMP -> Phosphate + Uridine  (cytoplasm)
   Genes: COBRAProtein467 and COBRAProtein466

47. 5 nucleotidase dCMP, EC 3.1.3.5, 3.1.3.89
   H2O + dCMP -> Phosphate + Deoxycytidine  (cytoplasm)
   Genes: COBRAProtein467 and COBRAProtein466

48. deoxycytidine deaminase, EC 3.5.4.5
   H2O + H + Deoxycytidine -> Ammonium + Deoxyuridine  (cytoplasm)
   Genes: COBRAProtein195

49. 5 nucleotidase CMP, EC 3.1.3.5, 3.1.3.91
   H2O + CMP -> Phosphate + Cytidine  (cytoplasm)
   Genes: COBRAProtein467 and COBRAProtein466

50. cytidine kinase GTP, EC 2.7.1.213, 2.7.1.48
   GTP + Cytidine -> H + GDP + CMP  (cytoplasm)
   Genes: COBRAProtein196

51. 5 nucleotidase dTMP, EC 3.1.3.35, 3.1.3.5, 3.1.3.89
   H2O + dTMP -> Phosphate + Thymidine  (cytoplasm)
   Genes: COBRAProtein467 and COBRAProtein466

52. 5 nucleotidase dAMP, EC 3.1.3.5, 3.1.3.89
   H2O + dAMP -> Phosphate + Deoxyadenosine  (cytoplasm)
   Genes: COBRAProtein467 and COBRAProtein466

53. 5 nucleotidase AMP, EC 3.1.3.5
   H2O + AMP -> Phosphate + Adenosine  (cytoplasm)
   Genes: COBRAProtein467 and COBRAProtein466

54. adenosine kinase, EC 2.7.1.20, 2.7.1.74
   ATP + Adenosine -> H + ADP + AMP  (cytoplasm)
   Genes: COBRAProtein55

55. adenosine hydrolase, EC 3.2.2.1, 3.2.2.7, 3.2.2.8
   H2O + Adenosine -> Adenine + D_Ribose  (cytoplasm)
   Genes: COBRAProtein56

56. nucleoside triphosphatase GTP, EC 3.6.1.15, 3.6.1.5, 3.6.5.1
   H2O + GTP -> H + Phosphate + GDP  (cytoplasm)
   Genes: COBRAProtein468

57. ribonucleoside diphosphate reductase nuclear, EC 1.17.4.1
   ADP + Reduced_thioredoxin -> H2O + dADP + Oxidized_thioredoxin  (nucleus)
   Genes: (COBRAProtein297 and COBRAProtein298) or COBRAProtein299

58. ribonucleoside diphosphate reductase GDP, EC 1.17.4.1
   GDP + Reduced_thioredoxin -> H2O + Oxidized_thioredoxin + dGDP  (cytoplasm)
   Genes: (COBRAProtein297 and COBRAProtein298) or COBRAProtein299

59. nucleoside diphosphatase dGDP, EC 3.1.3.5, 3.6.1.6
   H2O + dGDP -> H + Phosphate + dGMP  (cytoplasm)
   Genes: COBRAProtein460

60. 5 nucleotidase dGMP, EC 3.1.3.5, 3.1.3.89
   H2O + dGMP -> Phosphate + Deoxyguanosine  (cytoplasm)
   Genes: COBRAProtein467 and COBRAProtein466

61. nucleoside diphosphate kinase ATPdGDP, EC 2.7.4.6
   ATP + dGDP -> ADP + dGTP  (cytoplasm)
   Genes: COBRAProtein461

62. nucleoside triphosphatase dGTP, EC 3.6.1, 3.6.1.15
   H2O + dGTP -> H + Phosphate + dGDP  (cytoplasm)
   Genes: COBRAProtein468

63. ribonucleoside diphosphate reductase GDP nuclear, EC 1.17.4.1
   GDP + Reduced_thioredoxin -> H2O + dGDP + Oxidized_thioredoxin  (nucleus)
   Genes: (COBRAProtein297 and COBRAProtein298) or COBRAProtein299

64. ribonucleoside diphosphate reductase CDP nuclear, EC 1.17.4.1
   CDP + Reduced_thioredoxin -> H2O + dCDP + Oxidized_thioredoxin  (nucleus)
   Genes: (COBRAProtein297 and COBRAProtein298) or COBRAProtein299

65. ribonucleoside diphosphate reductase UDP, EC 1.17.4.1
   UDP + Reduced_thioredoxin -> H2O + Oxidized_thioredoxin + dUDP  (cytoplasm)
   Genes: (COBRAProtein297 and COBRAProtein298) or COBRAProtein299

66. nucleoside diphosphate kinase ATPdUDP, EC 2.7.4.6
   ATP + dUDP -> ADP + dUTP  (cytoplasm)
   Genes: COBRAProtein461

67. uridylate kinase dUMP, EC 2.7.4.13, 2.7.4.4, 2.7.4.9
   ATP + dUMP <-> ADP + dUDP  (cytoplasm)
   Genes: COBRAProtein302

68. ribonucleoside diphosphate reductase UDP nuclear, EC 1.17.4.1
   Reduced_thioredoxin + UDP -> H2O + Oxidized_thioredoxin + dUDP  (nucleus)
   Genes: (COBRAProtein297 and COBRAProtein298) or COBRAProtein299

69. uridylate kinase dUMP nuclear, EC 2.7.4.13, 2.7.4.4, 2.7.4.9
   ATP + dUMP <-> ADP + dUDP  (nucleus)
   Genes: COBRAProtein302

70. ribonucleoside triphosphate reductase ATP, EC 1.17.4.2
   ATP + Reduced_thioredoxin -> H2O + Oxidized_thioredoxin + dATP  (cytoplasm)

71. ribonucleoside triphosphate reductase GTP, EC 1.17.4.2
   GTP + Reduced_thioredoxin -> H2O + Oxidized_thioredoxin + dGTP  (cytoplasm)

72. UMP kinase nuclear, EC 2.7.4.14, 2.7.4.22, 2.7.4.4
   ATP + UMP <-> ADP + UDP  (nucleus)
   Genes: COBRAProtein302

73. adentylate kinase ITP
   AMP + ITP -> ADP + IDP  (cytoplasm)
   Genes: COBRAProtein51

74. nucleoside diphosphate kinase ATPIDP, EC 2.7.4.6
   ATP + IDP -> ADP + ITP  (cytoplasm)
   Genes: COBRAProtein461

Genes: COBRAProtein51, COBRAProtein52, COBRAProtein55, COBRAProtein56, COBRAProtein57, COBRAProtein102, COBRAProtein196, COBRAProtein201, COBRAProtein195, COBRAProtein238, COBRAProtein297, COBRAProtein298, COBRAProtein299, COBRAProtein302, COBRAProtein366, COBRAProtein460, COBRAProtein461, COBRAProtein467, COBRAProtein466, COBRAProtein468, COBRAProtein239, COBRAProtein539